Methionine and cysteine metabolism in Clostridium difficile NAP07
Subsystem of AGORA2 Clostridium difficile NAP07, a genome-scale metabolic model of Clostridium difficile NAP07, version 2.01. It holds 19 reactions and 23 genes.

reaction | equation | compartment | EC | gene rule | PMID
AHCYSNS_r: S-adenosylhomocysteine nucleosidase reversible | S-Adenosyl-L-homocysteine + H2O <=> Adenine + S-Ribosyl-L-homocysteine | cytosol | 3.2.2.9 | 525258.3.peg.1433 or 525258.3.peg.1468 | -
RHCCE: S-ribosylhomocysteine cleavage enzyme | S-Ribosyl-L-homocysteine => 4,5-dihydroxy-2,3-pentanedione + L-homocysteine | cytosol | 4.4.1.21 | 525258.3.peg.661 | -
AHSERL3: O-Acetyl-L-homoserine acetate-lyase | O-Acetyl-L-homoserine + Reduced thioredoxin + thiosulfate(2-) <=> Acetate + H+ + L-homocysteine + Sulfite + Oxidized thioredoxin | cytosol | 2.5.1.49 | 525258.3.peg.2483 | -
CYSS3r: cysteine synthase (Thiosulfate) | O-Acetyl-L-serine + Reduced thioredoxin + thiosulfate(2-) <=> Acetate + L-cysteine + H+ + Sulfite + Oxidized thioredoxin | cytosol | 2.5.1.47 | 525258.3.peg.2240 or 525258.3.peg.2306 | -
METB1: O-Acetyl-L-homoserine succinate-lyase (adding cysteine) | O-Acetyl-L-homoserine + L-cysteine => Acetate + L-cystathionine + H+ | cytosol | 2.5.1.48 | 525258.3.337.peg | -
CYSTL: cystathionine b-lyase | L-cystathionine + H2O => L-homocysteine + Ammonium + Pyruvate | cytosol | 4.4.1.8 | 525258.3.1329_18.peg or 525258.3.3455_18.peg | -
CYSTS: Cystathionine Beta-Synthase | L-homocysteine + L-serine => L-cystathionine + H2O | cytosol | 4.2.1.22 | 525258.3.2240_5.peg or 525258.3.2306_5.peg | -
METS: Methionine Synthase | 5-Methyltetrahydrofolate + L-homocysteine => H+ + L-methionine + 5,6,7,8-Tetrahydrofolate | cytosol | 2.1.1.13 | 525258.3.2385.peg or 525258.3.659.peg | -
METAT: Methionine Adenosyltransferase | ATP + H2O + L-methionine => S-Adenosyl-L-methionine + phosphate + Diphosphate | cytosol | 2.5.1.6 | 525258.3.peg.147 | -
METGL: methionine g lyase | H2O + L-methionine => 2-Oxobutanoate + Methanethiol + Ammonium | cytosol | 4.4.1.11 | - | -
SHSL4r: O-succinylhomoserine lyase (elimination), reversible | H2O + O-Succinyl-L-homoserine <=> 2-Oxobutanoate + H+ + Ammonium + Succinate | cytosol | 4.2.99.9 | 525258.3.peg.337 | -
METSOXR1r: L-methionine-S-oxide reductase, reversible | L-Methionine Sulfoxide + Reduced thioredoxin <=> H2O + L-methionine + Oxidized thioredoxin | cytosol | 1.8.4.13, 1.8.4.14 | 525258.3.peg.2815 | -
SHSL1: O-succinylhomoserine lyase (L-cysteine) | L-cysteine + O-Succinyl-L-homoserine => L-cystathionine + H+ + Succinate | cytosol | 2.5.1.48 | 525258.3.peg.3197 and 525258.3.peg.3202 | -
AHSERL2: O-acetylhomoserine (thiol)-lyase | O-Acetyl-L-homoserine + Hydrogen sulfide => Acetate + H+ + L-homocysteine | cytosol | 2.5.1.49 | 525258.3.2483.peg | -
HSST: homoserine O-succinyltransferase | L-homoserine + Succinyl-CoA => CoA + O-Succinyl-L-homoserine | cytosol | 2.3.1.46 | 525258.3.2484.peg | -
SHSL2: O-succinylhomoserine lyase (H2S), irreversible | Hydrogen sulfide + O-Succinyl-L-homoserine => H+ + L-homocysteine + Succinate | cytosol | 4.2.99.9 | 525258.3.peg.337 | -
SERATi: Serine acetyltransferase (EC 2.3.1.30) | Acetyl-CoA + L-serine => O-Acetyl-L-serine + CoA | cytosol | 2.3.1.30 | 525258.3.2241_1.peg or 525258.3.835_3.peg | -
CYSS: cysteine synthase | O-Acetyl-L-serine + Hydrogen sulfide => Acetate + L-cysteine + H+ | cytosol | 2.5.1.47 | 525258.3.2240_5.peg or 525258.3.2306_5.peg | -
r0060: L-Serine Ammonia-Lyase Ec:4.3.1.17 | L-serine => Ammonium + Pyruvate | cytosol | 4.3.1.17 | 525258.3.peg.830 | -